2014_05_15_model (marichards/methanococcus), a genome-scale metabolic model of an organism or community that the file does not name: subsystems with one or two reactions
The model file names no subsystems; reactions are grouped by the subsystem or pathway that their identifiers have in BiGG, VMH, KEGG or MetaCyc, so a group may be only a fragment of its pathway.

- H + 4-Carboxymuconolactone => 3-oxoadipate-enol-lactone + CO2 in the cytosol. 4-Carboxymuconolactone carboxy-lyase (EC 4.1.1.44), encoded by mmp0807 or mmp0486.
Subsystem: Benzoate degradation

- L-Lysine <=> L-beta-Lysine in the cytosol. L-Lysine 2,3-aminomutase (EC 5.4.3.2), encoded by mmp0861.
- 2-Oxo-6-aminocaproate => H + H2O + delta1-Piperideine-2-carboxylate in the cytosol. 6-Amino-2-oxohexanoate cyclation, no gene assigned.
Subsystem: Lysine degradation

- H2O + ATP + Selenide <=> 2 H + Phosphate + AMP + Selenophosphate in the cytosol. ATP:selenide, water phosphotransferase (EC 2.7.9.3), encoded by mmp1723.
Subsystem: Selenocompound metabolism

- H2O + GTP => H + Formate + 7_8-Dihydroneopterin_3'-triphosphate in the cytosol. GTP 7,8-8,9-dihydrolase (EC 3.5.4.16), encoded by mmp0034.
- H + Farnesylfarnesylgeraniol + 1-4-Dihydroxy-2-naphthoate => CO2 + PPi + 2-Demethylmenaquinol_8 in the cytosol. 1,4-dihydroxy-2-naphthoate octaprenyltransferase (EC 2.5.1.74), no gene assigned.
Subsystem: superpathway of chorismate metabolism

- L-Alanine <=> D-Alanine in the cytosol. L-Alanine racemase (EC 5.1.1.1), encoded by mmp1512.
- ATP + 2 D-Alanine => H + Phosphate + ADP + Ala-Ala in the cytosol. D-AlanineD-Alanine ligase (ADP-forming) (EC 6.3.2.4), no gene assigned.
Subsystem: D-Alanine metabolism

- NAD + Glycerol <=> H + NADH + D-Glyceraldehyde in the cytosol. Glycerol:NAD+ oxidoreductase (EC 1.1.1.-, 1.1.1.1, 1.1.1.21), encoded by mmp0802.
- ATP + Glycerol => ADP + Glycerol-3-phosphate in the cytosol. ATP:glycerol 3-phosphotransferase (EC 2.7.1.30), no gene assigned.
Subsystem: Glycerolipid metabolism

- H + CoA + ATP + Acetoacetate => PPi + AMP + Acetoacetyl-CoA in the cytosol. Acetoacetate:CoA ligase (AMP-forming) (EC 6.2.1.16), encoded by mmp0566.
Subsystem: Butanoate metabolism

- Formate + NAD => CO2 + NADH in the cytosol. Formate:NAD+ oxidoreductase (EC 1.17.1.9, 1.2.1.2), encoded by mmp1233.
- Tartrate => H2O + Oxaloacetate in the cytosol. R-Tartrate hydro-lyase (EC 4.2.1.32), encoded by mmp01548 or mmp0130.
Subsystem: Glyoxylate and dicarboxylate metabolism

- H2O + ATP + Pyruvate => H + Phosphate + Phosphoenolpyruvate + AMP in the cytosol. ATP:pyruvate,water phosphotransferase (EC 2.7.9.2), encoded by mmp1094.
- CoA + Pyruvate => Acetyl-CoA + Formate in the cytosol. Acetyl-CoA:formate C-acetyltransferase (EC 2.3.1.54), encoded by mmp0580.
Subsystem: Pyruvate metabolism

- D-fructose-6-phosphate + Glyceraldehyde3-phosphate <=> D-Xylulose5-phosphate + D-Erythrose4-phosphate in the cytosol. D-Fructose 6-phosphate:D-glyceraldehyde-3-phosphate glycolaldehyde (EC 2.2.1.1), encoded by mmp1113 or mmp1115.
Subsystem: Carbon fixation in photosynthetic organisms

- H + CoA + ATP + Octadecanoate (n-C18:0) => PPi + AMP + Stearyl CoA n C180CoA C39H66N7O17P3S in the cytosol. fatty-acid--CoA ligase (octadecanoate) (EC 6.2.1.3), encoded by mmp0566.
- H + CoA + ATP + Myristic_acid => PPi + AMP + Myristoyl-CoA in the cytosol. fatty-acid--CoA ligase (tetradecanoate) (EC 6.2.1.3), encoded by mmp0566.
Subsystem: long-chain fatty acid activation

- UTP + Glucose-1-phosphate <=> PPi + UDP-glucose in the cytosol. UTP:alpha-D-glucose-1-phosphate uridylyltransferase (EC 2.7.7.9), encoded by mmp1091.
- H2O + 2 NAD + UDP-glucose <=> 3 H + 2 NADH + UDPglucuronate in the cytosol. UDPglucose:NAD+ oxidoreductase (EC 1.1.1.22), encoded by mmp0706.
Subsystem: Pentose and glucuronate interconversions

- Formate + ATP + GAR => H + Phosphate + ADP + N-Formyl-GAR in the cytosol. glycinamide ribonucleotide transformylase (EC 2.1.2.-), encoded by mmp0123.
Subsystem: superpathway of purine nucleotides de novo biosynthesis II

- Ubiquinone-8 + S-Dihydroorotate => Ubiquinol-8 + Orotate in the cytosol. dihydoorotic acid dehydrogenase (quinone8) (EC 1.3.3.1, 1.3.5.2), encoded by mmp0439 and mmp0919.
Subsystem: superpathway of histidine, purine, and pyrimidine biosynthesis

- L-Fuculose1-phosphate <=> Glycerone-phosphate + L-Lactaldehyde in the cytosol. L-Fuculose-1-phosphate lactaldehyde-lyase (EC 4.1.2.17), encoded by mmp1187.
- D-mannose-6-phosphate <=> D-Mannose1-phosphate in the cytosol. D-Mannose 6-phosphate 1,6-phosphomutase (EC 5.4.2.8), encoded by mmp1372 or mmp1077.
Subsystem: Fructose and mannose metabolism

- H + CoA + ATP + Palmitate => PPi + AMP + Palmitoyl-CoA in the cytosol. Palmitate:CoA ligase (AMP-forming) (EC 6.2.1.3), encoded by mmp0566.
- CO2 + CoA + Acetoacetyl-ACP => H + Acetyl-CoA + Malonyl-acyl-carrierprotein- in the cytosol. beta-ketoacyl-ACP synthase (2) (EC 2.3.1.180), encoded by mmp1211.
Subsystem: Fatty acid biosynthesis

- Acetyl-CoA + H2O + Acetoacetyl-CoA => H + CoA + HMG-CoA in the cytosol. (S)-3-Hydroxy-3-methylglutaryl-CoA acetoacetyl-CoA-lyase (EC 2.3.3.10, 4.1.3.5), encoded by mmp1211.
Subsystem: Synthesis and degradation of ketone bodies

- UDP-glucose <=> UDP-galactose in the cytosol. UDPglucose 4-epimerase (EC 5.1.3.2), encoded by mmp1090.
Subsystem: Galactose metabolism

- 2-Oxoglutarate + L-Phenylalanine <=> L-Glutamate + Phenylpyruvate in the cytosol. L-Phenylalanine:2-oxoglutarate aminotransferase (EC 2.6.1.1, 2.6.1.5, 2.6.1.57), encoded by mmp1072 or (mmp1216 and mmp1527).
Subsystem: Phenylalanine metabolism

- 2-Oxoglutarate + dTDP-4-amino-4_6-dideoxy-D-glucose <=> L-Glutamate + dTDP-4-oxo-6-deoxy-D-glucose in the cytosol. dTDP-4-amino-4,6-dideoxy-D-glucose:2-oxoglutarate aminotransferase (EC 2.6.1.33), encoded by mmp0351.
Subsystem: Polyketide sugar unit biosynthesis

- Succinate + Ubiquinone-8 <=> Fumarate + Ubiquinol-8 in the cytosol. succinate dehydrogenase (irreversible) (EC 1.3.5.1, 1.3.99.1), encoded by (mmp1277 and mmp1067) or mmp1277.
Subsystem: aerobic respiration I (cytochrome c)

- UDP-N-acetylglucosamine + Undecaprenylphosphate <=> UMP + Undecaprenyl_diphospho_N-acetyl-glucosamine in the cytosol. UDP-N-acetylglucosamine:undecaprenylphosphate N-acetylglucosamine -1-phosphate transferase (EC 2.7.8.33), encoded by mmp1423.
Subsystem: enterobacterial common antigen biosynthesis

- Isopentenyldiphosphate + Farnesyldiphosphate => PPi + trans_trans_cis-Geranylgeranyl_diphosphate in the cytosol. Farnesyl diphosphate:Isopentenyl diphosphate farnesyl transferase (EC 2.5.1.-), encoded by mmp1345.
Subsystem: rubber biosynthesis

- Fumarate + FADH2 => Succinate + FAD in the cytosol. Succinate:(acceptor) oxidoreductase (EC 1.3.99.1), encoded by mmp1277 and mmp1067.
Subsystem: Carbon fixation pathways in prokaryotes

- H2O + PPi => 2 H + 2 Phosphate in the cytosol. Pyrophosphate phosphohydrolase (EC 3.6.1.1), encoded by mmp0219.
Subsystem: (aminomethyl)phosphonate degradation

- 2 H + Carbamate <=> CO2 + NH3 in the cytosol. carbamate hydro-lyase (EC 3.5.1.110, 4.2.1.104), no gene assigned.
- CO2 + H2O => H + H2CO3 in the cytosol. Carbonic acid hydro-lyase (EC 4.2.1.1), encoded by mmp1299.
Subsystem: Nitrogen metabolism

- CO2 + Aminoacetone <=> H + L-2-Amino-acetoacetate in the cytosol. L-2-amino-3-oxobutanoate decarboxylation (spontaneous), no gene assigned.
Subsystem: aminopropanol phosphate biosynthesis II

- 2-Aminoadipate_6-semialdehyde => H + H2O + delta1-Piperideine-6-L-carboxylate in the cytosol. 2-Aminoadipate 6-semialdehyde (EC 1.4.1.18), no gene assigned.
Subsystem: Tropane, piperidine and pyridine alkaloid biosynthesis

- 4 H + Sulfite + 3 NADPH => 3 H2O + 3 NADP + H2S in the cytosol. hydrogen-sulfide:NADP+ oxidoreductase (EC 1.8.1.2, 1.8.2.2), encoded by mmp0078.
Subsystem: Sulfur metabolism

- H + ATP + Octadecanoate (n-C18:0) + ACP => PPi + AMP + Octadecanoyl-ACP in the cytosol. acyl-[acyl-carrier-protein] synthetase  (n-C18:0) (EC 6.2.1.20), no gene assigned.
Subsystem: heptadecane biosynthesis

- L-Aspartate4-semialdehyde + Pyruvate => H + 2 H2O + Dihydrodipicolinate in the cytosol. L-Aspartate-4-semialdehyde hydro-lyase (adding pyruvate and (EC 4.2.1.52), encoded by mmp0576.
Subsystem: L-lysine biosynthesis I

- CoA + NAD + 3MOP => CO2 + NADH + 2-Methylbutyryl-CoA in the cytosol. (S)-3-methyl-2-oxopentanoate:NAD+ 2-oxidoreductase (EC 1.2.1.-, 1.2.1.25), encoded by mmp1259.
Subsystem: L-isoleucine degradation I

- CoA + NAD + 4MOP => CO2 + NADH + Isovaleryl-CoA in the cytosol. 4-Methyl-2-oxopentanoate:NAD+ oxidoreductase (EC 1.2.1.25), no gene assigned.
Subsystem: L-leucine degradation I

- ADP-L-glycero-D-manno-heptose + kdo2-lipid_a => ADP + heptosyl-kdo2-lipidA in the cytosol. heptosyltransferase I (LPS core synthesis) (EC 2.4.-.-), no gene assigned.
- ADP-L-glycero-D-manno-heptose + heptosyl-kdo2-lipidA => ADP + heptosyl-heptosyl-kdo2-lipidA in the cytosol. heptosyltransferase II (LPS core synthesis) (EC 2.-.-.-), no gene assigned.
Subsystem: Lipid A-core biosynthesis (E. coli K-12)

- 2-Oxoglutarate + O2 + Taurine => CO2 + Sulfite + Succinate + Aminoacetaldehyde in the cytosol. Taurine, 2-oxoglutarate:O2 oxidoreductase (sulfite-forming) (EC 1.14.11.17), no gene assigned.
- ADP + Acetylphosphate => H + Acetate + ATP in the cytosol. ATP:acetate phosphotransferase (EC 2.7.2.1, 2.7.2.15), no gene assigned.
Subsystem: Taurine and hypotaurine metabolism

- H + NADH + Glycerone-phosphate => NAD + Glycerol-3-phosphate in the cytosol. sn-Glycerol-3-phosphate:NAD+ 2-oxidoreductase (EC 1.1.1.8, 1.1.1.94), no gene assigned.
Subsystem: Glycerophospholipid metabolism

- D-Ribulose5-phosphate => D-Arabinose5-phosphate in the cytosol. D-Arabinose-5-phosphate ketol-isomerase (EC 5.3.1.13), encoded by mmp1016.
Subsystem: superpathway of (Kdo)2-lipid A biosynthesis

- H + L-Aspartate => CO2 + beta-Alanine in the cytosol. L-Aspartate 1-carboxy-lyase (EC 4.1.1.11, 4.1.1.15), no gene assigned.
- ATP + Pantoate + beta-Alanine => PPi + AMP + PAN in the cytosol. (R)-Pantoate:beta-alanine ligase (AMP-forming) (EC 6.3.2.1), encoded by mmp0087.
Subsystem: beta-Alanine metabolism

- Isopentenyldiphosphate + Geranylgeranyl_diphosphate => PPi + pendp in the cytosol. GGTT (EC 2.5.1.81), encoded by mmp0045.
Subsystem: ophiobolin F biosynthesis

- 2 Acetyl-CoA => CoA + Acetoacetyl-CoA in the cytosol. Acetyl-CoA:acetyl-CoA C-acetyltransferase (EC 2.3.1.9), encoded by mmp1212.
Subsystem: Fatty Acid Degradation

- 0.246697 L-Arginine + 0.00309647 CoA + 0.127801 L-Methionine + 35.5403 H2O + 0.427934 L-Alanine + 0.211073 L-Threonine + 0.00309647 NADP + 0.00309647 Mg + 0.00309647 Menaquinone_8 + 0.00309647 NAD + 0.00309647 Riboflavin + 40.1102 ATP + 0.200831 L-Aspartate + 0.50987 Glycine + 0.285438 L-Lysine + 0.179456 L-Serine + 0.00309647 Siroheme + 0.00309647 Fe2 + 0.0841036 CTP + 0.135407 GTP + 0.00309647 Putrescine + 0.00309647 Spermidine + 0.219088 L-Glutamate + 0.219088 L-Glutamine + 0.0214393 dATP + 0.0761465 L-Cysteine + 0.0214393 TTP + 0.375389 L-Leucine + 0.00309647 K + 0.00309647 S-Adenosyl-L-methionine + Protein_biosynthesis + 0.0908319 UTP + 0.120677 L-Tyrosine + DNA_replication + 0.00309647 Co2 + 0.200831 L-Asparagine + 0.00309647 FAD + 0.00309647 Ubiquinone-8 + 0.0250106 Bactoprenyl_diphosphate + 0.0472019 L-Tryptophan + 0.0106076 dCTP + 0.00309647 Pyridoxal_phosphate + 0.184355 L-Proline + 0.00309647 TPP + RNA_transcription + 0.241799 L-Isoleucine + 0.154519 L-Phenylalanine + 0.0106076 dGTP + 0.0792636 L-Histidine + 0.00309647 Cl- + 0.352233 L-Valine + 0.00309647 Sulfate + 0.00309647 2-Demethylmenaquinone_8 + 0.00309647 fe3 + 0.00309647 Mn2 + 0.0250106 Peptidoglycan_polymer_n_subunits + 0.010648 Isoheptadecanoylcardiolipin_B._subtilis + 0.010648 Stearoylcardiolipin_B._subtilis + 0.00309647 Cu2 + 0.010648 Diisoheptadecanoylphosphatidylethanolamine + 0.010648 Diisoheptadecanoylphosphatidylglycerol + 0.00309647 GSH + 0.010648 Dianteisoheptadecanoylphosphatidylethanolamine + 0.00309647 Ca2 + 0.010648 Dianteisoheptadecanoylphosphatidylglycerol + 0.00309647 5-Methyltetrahydrofolate + 0.00309647 Tetrahydrofolate + 0.0250106 core_oligosaccharide_lipid_A + 0.010648 Phosphatidylglycerol_dioctadecanoyl + 0.00309647 Calomide + 0.010648 Anteisoheptadecanoylcardiolipin_B._subtilis + 0.00309647 ACP + 0.010648 phosphatidylethanolamine_dioctadecanoyl + 0.00309647 10-Formyltetrahydrofolate + 0.00309647 Heme + 0.00309647 Zn2 => 40 H + 39.9969 Phosphate + 40 ADP + 0.484612 PPi + 0.00309647 Dimethylbenzimidazole + 0.00309647 apo-ACP + Biomass + 0.0250106 Peptidoglycan_polymer_n-1_subunits + 0.00309647 Cobinamide in the cytosol. GramNegativeBiomass auto biomass, no gene assigned.
Subsystem: Exchange